A KEGG organism pathway
Organism: Altererythrobacter sp. N1 (Prokaryotes > Bacteria > Alphaproteobacteria > Altererythrobacter)
Genes are placed on KEGG's reference pathway by orthology. The organism may not use every step.
Only part of this genome's gene assignments is listed here.

Reactions
3-Chloro-2-methyldienelactone => 3-Chloro-2-methylmaleylacetate. 3-Chloro-2-methyldienelactone + H2O <=> 3-Chloro-2-methylmaleylacetate (R09220, EC 3.1.1.45). Catalysed by carboxymethylenebutenolidase: LBX01_08210.
2-Chloro-5-methyl-cis-dienelactone => 2-Chloro-5-methylmaleylacetate. 2-Chloro-5-methyl-cis-dienelactone + H2O <=> 2-Chloro-5-methylmaleylacetate (R09222, EC 3.1.1.45). Catalysed by carboxymethylenebutenolidase: LBX01_08210.

The pathway described above: Toluene degradation - Altererythrobacter sp. N1
KEGG pathway altn00623
Class: Metabolism > Xenobiotics biodegradation and metabolism
